Vitamin B12 metabolism in Staphylococcus aureus subsp aureus IS 88
Subsystem of AGORA2 Staphylococcus aureus subsp aureus IS 88, a genome-scale metabolic model of Staphylococcus aureus subsp aureus IS 88, version 2.01. It holds 11 reactions and 3 genes.

1. Cobinamide adenyltransferase (CBIAT), EC 2.5.1.17
   ATP + Cobinamide + H+ <=> Adenosyl cobinamide + triphosphate(5-)  (cytosol)
   MetaNetX MNXR81868

2. Adenosyl cobinamide kinase (ADOCBIK), EC 2.7.1.156
   Adenosyl cobinamide + ATP => Adenosyl cobinamide phosphate + ADP + H+  (cytosol)
   MetaNetX MNXR81559

3. Adenosyl cobinamide phosphate guanyltransferase (ACBIPGT), EC 2.7.1.156
   Adenosyl cobinamide phosphate + GTP + H+ => Adenosine-GDP-cobinamide + Diphosphate  (cytosol)
   MetaNetX MNXR356

4. Adenosylcobalamin 5-phosphate synthase (ADOCBLS), EC 3.1.3.73
   Adenosine-GDP-cobinamide + N1-(alpha-D-ribosyl)-5,6-dimethylbenzimidazole => Adenosylcobalamin + GMP + H+  (cytosol)
   MetaNetX MNXR81563

5. cob(I)alamin adenosyltransferase (CBLAT), EC 2.5.1.17
   ATP + Cob(I)alamin + H+ <=> Adenosylcobalamin + triphosphate(5-)  (cytosol)
   MetaNetX MNXR81874

6. Oxygen Independent coproporphyrinogen-III oxidase (CPPPGO2), EC 1.3.99.22
   2 S-Adenosyl-L-methionine + Coproporphyrinogen III => 2 CO2 + 2 5-Deoxyadenosine + 2 L-methionine + Protoporphyrinogen IX  (cytosol)
   MetaNetX MNXR1273

7. alpha-ribazole 5-phosphate phosphatase (RZ5PP), EC 3.1.3.-
   N1-(5-Phospho-alpha-D-ribosyl)-5,6-dimethylbenzimidazole + H2O => phosphate + N1-(alpha-D-ribosyl)-5,6-dimethylbenzimidazole  (cytosol)
   MetaNetX MNXR4671

8. S adenosyl L methionine uroporphyrinogen III C methyltransferase (UPP3MT3)
   S-Adenosyl-L-methionine + Uroporphyrinogen III <=> S-Adenosyl-L-homocysteine + H+ + Precorrin 1  (cytosol)
   Genes: IS88_RS05655
   MetaNetX MNXR5475

9. S adenosyl L methionine precorrin 1 C methyltransferase (P1CM)
   S-Adenosyl-L-methionine + Precorrin 1 <=> S-Adenosyl-L-homocysteine + dihydrosirohydrochlorin  (cytosol)
   Genes: IS88_RS05655
   MetaNetX MNXR6043

10. sirohydrochlorin dehydrogenase (NAD) (SHCHD2), EC 1.3.1.76, 2.1.1.107
   dihydrosirohydrochlorin + NAD+ => H+ + NADH + sirohydrochlorin  (cytosol)
   Genes: 904778.3.227_2.peg or 904778.3.712_1.peg
   MetaNetX MNXR69898

11. sirohydrochlorin ferrochelatase (SHCHF), EC 2.1.1.107, 1.3.1.76, 4.99.1.4
   Fe2+ + sirohydrochlorin => 3 H+ + Siroheme  (cytosol)
   MetaNetX MNXR69900

Genes: IS88_RS05655, 904778.3.227_2.peg, 904778.3.712_1.peg